Cardiolipin Biosynthesis CL(16:0/20:5(5Z,8Z,11Z,14Z,17Z)/20:5(5Z,8Z,11Z,14Z,17Z)/20:2(11Z,14Z)) (SMP0207694)

Organism: Homo sapiens
Category: Metabolic

Summary:
Cardiolipin (CL) is an important component of the inner mitochondrial membrane where it constitutes about 20% of the total lipid composition. It is essential for the optimal function of numerous enzymes that are involved in mitochondrial energy metabolism (Wikipedia). Cardiolipin biosynthesis occurs mainly in the mitochondria, but there also exists an alternative synthesis route for CDP-diacylglycerol that takes place in the endoplasmic reticulum. This second route may supplement this pathway. All membrane-localized enzymes are coloured dark green in the image. First, dihydroxyacetone phosphate (or glycerone phosphate) from glycolysis is used by the cytosolic enzyme glycerol-3-phosphate dehydrogenase [NAD(+)] to synthesize sn-glycerol 3-phosphate. Second, the mitochondrial outer membrane enzyme glycerol-3-phosphate acyltransferase esterifies an acyl-group to the sn-1 position of sn-glycerol 3-phosphate to form 1-acyl-sn-glycerol 3-phosphate (lysophosphatidic acid or LPA). Third, the enzyme 1-acyl-sn-glycerol-3-phosphate acyltransferase converts LPA into phosphatidic acid (PA or 1,2-diacyl-sn-glycerol 3-phosphate) by esterifying an acyl-group to the sn-2 position of the glycerol backbone. PA is then transferred to the inner mitochondrial membrane to continue cardiolipin synthesis. Fourth, magnesium-dependent phosphatidate cytidylyltransferase catalyzes the conversion of PA into CDP-diacylglycerol. Fifth, CDP-diacylglycerol--glycerol-3-phosphate 3-phosphatidyltransferase synthesizes phosphatidylglycerophosphate (PGP). Sixth, phosphatidylglycerophosphatase and protein-tyrosine phosphatase dephosphorylates PGP to form phosphatidylglycerol (PG). Last, cardiolipin synthase catalyzes the synthesis of cardiolipin by transferring a phosphatidyl group from a second CDP-diacylglycerol to PG. It requires a divalent metal cation cofactor.

Reactions among these elements:
1. Dihydroxyacetone phosphate + NADH => Glycerol 3-phosphate + NAD; catalyst: Glycerol-3-phosphate dehydrogenase [NAD(+)], cytoplasmic (GPD1)
2. CDP-DG(16:0/20:5(5Z,8Z,11Z,14Z,17Z)) + Glycerol 3-phosphate => PGP(16:0/20:5(5Z,8Z,11Z,14Z,17Z)) + Cytidine monophosphate; catalyst: CDP-diacylglycerol--glycerol-3-phosphate 3-phosphatidyltransferase, mitochondrial
3. LysoPA(16:0/0:0) + Eicosapentaenoyl-CoA => Coenzyme A + PA(16:0/20:5(5Z,8Z,11Z,14Z,17Z)); catalyst: 1-Acyl-sn-glycerol-3-phosphate acyltransferase epsilon

Proteins:
Glycerol-3-phosphate dehydrogenase [NAD(+)], cytoplasmic (GPD1, P21695); 1-Acyl-sn-glycerol-3-phosphate acyltransferase epsilon (AGPAT5, Q9NUQ2); Phosphatidate cytidylyltransferase 2 (CDS2, O95674); CDP-diacylglycerol--glycerol-3-phosphate 3-phosphatidyltransferase, mitochondrial (PGS1, Q32NB8); Phosphatidylglycerophosphatase and protein-tyrosine phosphatase 1 (PTPMT1, Q8WUK0); Cardiolipin synthase (CRLS1, Q9UJA2); Glycerol-3-phosphate acyltransferase

Genes in the diagram:
GPAM

Metabolites:
CDP-DG(16:0/20:5(5Z,8Z,11Z,14Z,17Z)); Coenzyme A; Cytidine monophosphate; Cytidine triphosphate; Dihydroxyacetone phosphate; Eicosapentaenoyl-CoA; Glycerol 3-phosphate; Hydrogen Ion; LysoPA(16:0/0:0); NAD; NADH; PA(16:0/20:5(5Z,8Z,11Z,14Z,17Z)); PG(16:0/16:0); PGP(16:0/20:5(5Z,8Z,11Z,14Z,17Z)); Phosphate; Pyrophosphate; Water

References:
PMID 16678169, PMID 21173190, PMID 22409430, PMID 18238778, PMID 24549054, PMID 7772607, PMID 14702039, PMID 17974005